One subsystem of AGORA 1.03 Geobacillus vulcani PSS1, a genome-scale metabolic model of Geobacillus vulcani PSS1: 187 reactions and 115 genes.

1. Demand for ATP, Cytosolic
   ATP + Water → ADP + proton + hydrogenphosphate  (cytosol)
   Genes: g.241237.CDS.672

2. DNA replication
   → DNA replication  (cytosol)
   Genes: g.241237.CDS.3595 and g.241237.CDS.2458 and unknown gene and g.241237.CDS.2691 and unknown gene and (g.241237.CDS.2817 or g.241237.CDS.2288) and g.241237.CDS.960 and g.241237.CDS.789 and g.241237.CDS.1552 and (g.241237.CDS.3004 or g.241237.CDS.1934) and g.241237.CDS.1549 and g.241237.CDS.3265 and g.241237.CDS.2277 and g.241237.CDS.1339 and g.241237.CDS.1836 and g.241237.CDS.2564 and g.241237.CDS.2454 and g.241237.CDS.189 and (g.241237.CDS.1357 or g.241237.CDS.3389 or g.241237.CDS.3237) and g.241237.CDS.2755 and g.241237.CDS.1222 and (g.241237.CDS.1876 or g.241237.CDS.1949) and (g.241237.CDS.1454 or g.241237.CDS.1360)

3. Protein biosynthesis
   → Protein biosynthesis  (cytosol)
   Genes: g.241237.CDS.1369 and g.241237.CDS.505 and g.241237.CDS.1730 and g.241237.CDS.446 and g.241237.CDS.807 and g.241237.CDS.1828 and g.241237.CDS.1172 and g.241237.CDS.1 and g.241237.CDS.3596 and g.241237.CDS.2533 and g.241237.CDS.151 and g.241237.CDS.3346 and (g.241237.CDS.1177 or g.241237.CDS.3090) and g.241237.CDS.3126 and g.241237.CDS.1191 and g.241237.CDS.682 and g.241237.CDS.2406 and (g.241237.CDS.2641 or g.241237.CDS.720) and g.241237.CDS.179 and g.241237.CDS.433 and g.241237.CDS.2282 and g.241237.CDS.2613 and unknown gene and g.241237.CDS.792 and g.241237.CDS.2182 and g.241237.CDS.459 and g.241237.CDS.452 and g.241237.CDS.1238 and g.241237.CDS.1862 and g.241237.CDS.500 and g.241237.CDS.291 and g.241237.CDS.332 and unknown gene and g.241237.CDS.1148 and g.241237.CDS.3194 and g.241237.CDS.2804 and g.241237.CDS.99 and g.241237.CDS.525 and g.241237.CDS.1112 and g.241237.CDS.644 and g.241237.CDS.625 and g.241237.CDS.1370 and g.241237.CDS.1113 and g.241237.CDS.3164 and g.241237.CDS.91 and g.241237.CDS.226 and g.241237.CDS.76 and g.241237.CDS.2220 and g.241237.CDS.1846 and g.241237.CDS.603 and g.241237.CDS.1042 and g.241237.CDS.3021 and g.241237.CDS.3490 and g.241237.CDS.705 and g.241237.CDS.30 and g.241237.CDS.1839 and g.241237.CDS.1480 and g.241237.CDS.214 and g.241237.CDS.803 and g.241237.CDS.92 and g.241237.CDS.546 and g.241237.CDS.527 and g.241237.CDS.39 and g.241237.CDS.237 and g.241237.CDS.269 and unknown gene and g.241237.CDS.919 and g.241237.CDS.778 and g.241237.CDS.2338 and g.241237.CDS.948 and g.241237.CDS.472 and g.241237.CDS.2026 and g.241237.CDS.98 and g.241237.CDS.952 and g.241237.CDS.583 and g.241237.CDS.168 and g.241237.CDS.816

4. RNA transcription
   → RNA transcription  (cytosol)
   Genes: g.241237.CDS.3405 and g.241237.CDS.1015 and g.241237.CDS.1600 and g.241237.CDS.3593 and g.241237.CDS.795 and unknown gene and g.241237.CDS.940 and g.241237.CDS.3154 and g.241237.CDS.2759 and g.241237.CDS.881 and g.241237.CDS.769 and g.241237.CDS.2424 and unknown gene

Boundary reactions, cytosol, leaves the system: 2-(Hydroxymethyl)phenol; 5-deoxyribose; 5-Methylthio-D-ribose; 5-Deoxyadenosine; L-homocysteine.

Boundary reactions, cytosol, both ways: 4,5-dihydroxy-2,3-pentanedione; Produced biomass; Peptidoglycan polymer (n-1 subunits).

Boundary reactions, extracellular space, both ways: meso-2,6-Diaminoheptanedioate; 2-Demethylmenaquinone 8; 2-Oxobutanoate; (3,4-dihydroxyphenyl)acetate; 3-Hydroxyphenylacetate; 3-methyl-2-oxopentanoate; 4-Aminobenzoate; 4-hydroxybenzoate; L-cysteate(1-); Tyr-194 of apo-glycogenin protein (primer for glycogen synthesis); acetate; acetaldehyde; N-acetyl-D-glucosamine; (R)-Acetoin; Adenine; Adenosylcobalamin; L-alanine; L-alanyl-L-aspartate; L-alanyl-L-glutamine; L-alanyl-L-glutamate; L-alanylglycine; L-alanyl-L-histidine; L-alanyl-L-leucine; L-alanyl-L-threonine; AMP; L-arabinose; Arabinotriose; Arbutin; L-argininium(1+); L-asparagine; arsenite; arsenate; L-aspartate(1-); Biotin; butanesulfonate; calcium(2+); Cob(I)alamin; Cob(II)alamin; Cadmium; cellobiose; L-cysteinylglycine; Choline; Choline sulfate; chorismate; Citrate; Chloride; carbon dioxide; Co2+; L-Carnitine; chromate; cytosine; Cu2+; L-cysteine; Cytidine; 2-deoxyadenosine; Deoxycytidine; Deoxyguanosine; 2-deoxy-D-ribose; ethanesulfonate; ethanol; Fe2+; Fe3+; Folate; Formate; D-Fructose; Fumarate; D-Galactose; galactitol; D-Glucosamine; glycolaldehyde; D-glucose; D-gluconate; L-glutamine; L-glutamate(1-); Glycine; Glycyl-L-asparagine; Glycyl-L-aspartate; glycine betaine; Glycerol; glycolate; Gly-Cys; Glycyl-L-glutamine; Glycyl-L-glutamate; glycogen, structure 2 (glycogenin-1,6-{7[1,4-Glc], 4[1,4-Glc]}); glycogen, structure 4 (glycogenin-1,6-{2[1,4-Glc], [1,4-Glc]}); glycogen, structure 5 (glycogenin-2[1,4-Glc]); Glycylleucine; Glycyl-L-methionine; Glycylphenylalanine; Glycylproline; Glycyl-L-tyrosine; Guanine; proton; Water; Hydrogen sulfide; hexanesulfonate; Hg2+; L-histidine; Hypoxanthine; L-isoleucine; indole-3-acetate; Inosine; Isethionic acid; potassium; (S)-lactate; Lactose; L-leucine; L-lysinium(1+); (S)-malate(2-); Maltose; Maltohexaose; maltotriose; D-Mannose; Melibiose; D-Methionine; L-methionine; L-methionyl-L-alanine; L-methionine-R-sulfoxide; L-Methionine Sulfoxide; magnesium; Mn2+; D-Mannitol; 3-(n-Morpholino)Propanesulfonic Acid; Menaquinone 8; methanesulfonate; Sodium; Nicotinate; Ammonium; Nitrite; Nitrate; O2; octadecanoate (n-C18:0); octadecenoate (n-C18:1); Ornithine; phenylacetate; Lead; L-phenylalanine; Protoheme; hydrogenphosphate; propionate; Diphosphate; Phenylpropanoate; L-proline; Putrescine; Pyridoxamine; Pyridoxal; Pyridoxine; Ubiquinone-8; Raffinose; D-ribose.

Boundary reactions, extracellular space, both ways: Riboflavin; Salicin; D-glucitol; L-serine; Siroheme; sulfate; Spermidine; starch, structure 1 (1,6-{7[1,4-Glc], 4[1,4-Glc]}); starch, structure 2 (1,6-{2[1,4-Glc], [1,4-Glc]}); Succinate; Sucrose; sulfoacetate; Taurine; Thiamin; L-threonine; Thymidine; Trehalose; L-tryptophan; L-tyrosine; uracil; Uridine; L-valine; Xanthine; aldehydo-D-xylose; Zinc.

Subsystem: Exchange/demand reaction